Fatty acid metabolism - Methylomonas methanica
KEGG pathway mmt01212
Organism: Methylomonas methanica (Prokaryotes > Bacteria > other Gammaproteobacteria > Methylomonas)
Projected from a reference pathway through KEGG orthologs, so not all of it need apply to this organism.
Class: Pathway map

Fatty acid biosynthesis, elongation (module M00083, complete in this genome)
1. Acetyl-[acyl-carrier protein] + Malonyl-[acyl-carrier protein] => Acetoacetyl-[acp]. Acetyl-[acyl-carrier protein] + Malonyl-[acyl-carrier protein] <=> Acetoacetyl-[acp] + CO2 + Acyl-carrier protein (R04355, EC 2.3.1.179, 2.3.1.41). Catalysed by 3-oxoacyl-[acyl-carrier-protein] synthase I: Metme_0336, Metme_2450, Metme_4175; 3-oxoacyl-[acyl-carrier-protein] synthase II: Metme_3490, Metme_4178.
2. Acetoacetyl-[acp] => (3R)-3-Hydroxybutanoyl-[acyl-carrier protein]. (3R)-3-Hydroxybutanoyl-[acyl-carrier protein] + NADP+ <=> Acetoacetyl-[acp] + NADPH + H+ (R04533, EC 1.1.1.100). Catalysed by 3-oxoacyl-[acyl-carrier protein] reductase: Metme_1089, Metme_4177.
3. (3R)-3-Hydroxybutanoyl-[acyl-carrier protein] => But-2-enoyl-[acyl-carrier protein]. (3R)-3-Hydroxybutanoyl-[acyl-carrier protein] <=> But-2-enoyl-[acyl-carrier protein] + H2O (R04428, EC 4.2.1.59). Catalysed by 3-hydroxyacyl-[acyl-carrier protein] dehydratase / trans-2-decenoyl-[acyl-carrier protein] isomerase: Metme_2449; 3-hydroxyacyl-[acyl-carrier-protein] dehydratase: Metme_2640.
4. But-2-enoyl-[acyl-carrier protein] => Butyryl-[acp]. Butyryl-[acp] + NAD+ <=> But-2-enoyl-[acyl-carrier protein] + NADH + H+ (R04429, EC 1.3.1.9). Catalysed by enoyl-[acyl-carrier protein] reductase / trans-2-enoyl-CoA reductase (NAD+): Metme_3885.
5. Butyryl-[acp] + Malonyl-[acyl-carrier protein] => 3-Oxohexanoyl-[acp]. Butyryl-[acp] + Malonyl-[acyl-carrier protein] <=> 3-Oxohexanoyl-[acp] + CO2 + Acyl-carrier protein (R04952, EC 2.3.1.179, 2.3.1.41). Catalysed by 3-oxoacyl-[acyl-carrier-protein] synthase I: Metme_0336, Metme_2450, Metme_4175; 3-oxoacyl-[acyl-carrier-protein] synthase II: Metme_3490, Metme_4178.
6. 3-Oxohexanoyl-[acp] => (3R)-3-Hydroxyhexanoyl-[acyl-carrier protein]. (3R)-3-Hydroxyhexanoyl-[acyl-carrier protein] + NADP+ <=> 3-Oxohexanoyl-[acp] + NADPH + H+ (R04953, EC 1.1.1.100). Catalysed by 3-oxoacyl-[acyl-carrier protein] reductase: Metme_1089, Metme_4177.
7. (3R)-3-Hydroxyhexanoyl-[acyl-carrier protein] => trans-Hex-2-enoyl-[acp]. (3R)-3-Hydroxyhexanoyl-[acyl-carrier protein] <=> trans-Hex-2-enoyl-[acp] + H2O (R04954, EC 4.2.1.59). Catalysed by 3-hydroxyacyl-[acyl-carrier protein] dehydratase / trans-2-decenoyl-[acyl-carrier protein] isomerase: Metme_2449; 3-hydroxyacyl-[acyl-carrier-protein] dehydratase: Metme_2640.
8. trans-Hex-2-enoyl-[acp] => Hexanoyl-[acp]. Hexanoyl-[acp] + NAD+ <=> trans-Hex-2-enoyl-[acp] + NADH + H+ (R04955, EC 1.3.1.9). Catalysed by enoyl-[acyl-carrier protein] reductase / trans-2-enoyl-CoA reductase (NAD+): Metme_3885.
9. Hexanoyl-[acp] + Malonyl-[acyl-carrier protein] => 3-Oxooctanoyl-[acp]. Hexanoyl-[acp] + Malonyl-[acyl-carrier protein] <=> 3-Oxooctanoyl-[acp] + CO2 + Acyl-carrier protein (R04957, EC 2.3.1.179, 2.3.1.41). Catalysed by 3-oxoacyl-[acyl-carrier-protein] synthase I: Metme_0336, Metme_2450, Metme_4175; 3-oxoacyl-[acyl-carrier-protein] synthase II: Metme_3490, Metme_4178.
10. 3-Oxooctanoyl-[acp] => (3R)-3-Hydroxyoctanoyl-[acyl-carrier protein]. (3R)-3-Hydroxyoctanoyl-[acyl-carrier protein] + NADP+ <=> 3-Oxooctanoyl-[acp] + NADPH + H+ (R04536, EC 1.1.1.100). Catalysed by 3-oxoacyl-[acyl-carrier protein] reductase: Metme_1089, Metme_4177.
11. (3R)-3-Hydroxyoctanoyl-[acyl-carrier protein] => trans-Oct-2-enoyl-[acp]. (3R)-3-Hydroxyoctanoyl-[acyl-carrier protein] <=> trans-Oct-2-enoyl-[acp] + H2O (R04537, EC 4.2.1.59). Catalysed by 3-hydroxyacyl-[acyl-carrier protein] dehydratase / trans-2-decenoyl-[acyl-carrier protein] isomerase: Metme_2449; 3-hydroxyacyl-[acyl-carrier-protein] dehydratase: Metme_2640.
12. trans-Oct-2-enoyl-[acp] => Octanoyl-[acp]. Octanoyl-[acp] + NAD+ <=> trans-Oct-2-enoyl-[acp] + NADH + H+ (R04958, EC 1.3.1.9). Catalysed by enoyl-[acyl-carrier protein] reductase / trans-2-enoyl-CoA reductase (NAD+): Metme_3885.
13. Octanoyl-[acp] + Malonyl-[acyl-carrier protein] => 3-Oxodecanoyl-[acp]. Octanoyl-[acp] + Malonyl-[acyl-carrier protein] <=> 3-Oxodecanoyl-[acp] + CO2 + Acyl-carrier protein (R04960, EC 2.3.1.179, 2.3.1.41). Catalysed by 3-oxoacyl-[acyl-carrier-protein] synthase I: Metme_0336, Metme_2450, Metme_4175; 3-oxoacyl-[acyl-carrier-protein] synthase II: Metme_3490, Metme_4178.
14. 3-Oxodecanoyl-[acp] => (3R)-3-Hydroxydecanoyl-[acyl-carrier protein]. (3R)-3-Hydroxydecanoyl-[acyl-carrier protein] + NADP+ <=> 3-Oxodecanoyl-[acp] + NADPH (R04534, EC 1.1.1.100). Catalysed by 3-oxoacyl-[acyl-carrier protein] reductase: Metme_1089, Metme_4177.
15. (3R)-3-Hydroxydecanoyl-[acyl-carrier protein] => trans-Dec-2-enoyl-[acp]. (3R)-3-Hydroxydecanoyl-[acyl-carrier protein] <=> trans-Dec-2-enoyl-[acp] + H2O (R04535, EC 4.2.1.59). Catalysed by 3-hydroxyacyl-[acyl-carrier protein] dehydratase / trans-2-decenoyl-[acyl-carrier protein] isomerase: Metme_2449; 3-hydroxyacyl-[acyl-carrier-protein] dehydratase: Metme_2640.
16. trans-Dec-2-enoyl-[acp] => Decanoyl-[acp]. Decanoyl-[acp] + NAD+ <=> trans-Dec-2-enoyl-[acp] + NADH + H+ (R04961, EC 1.3.1.9). Catalysed by enoyl-[acyl-carrier protein] reductase / trans-2-enoyl-CoA reductase (NAD+): Metme_3885.
17. Decanoyl-[acp] + Malonyl-[acyl-carrier protein] => 3-Oxododecanoyl-[acp]. Decanoyl-[acp] + Malonyl-[acyl-carrier protein] <=> 3-Oxododecanoyl-[acp] + CO2 + Acyl-carrier protein (R04963, EC 2.3.1.179, 2.3.1.41). Catalysed by 3-oxoacyl-[acyl-carrier-protein] synthase I: Metme_0336, Metme_2450, Metme_4175; 3-oxoacyl-[acyl-carrier-protein] synthase II: Metme_3490, Metme_4178.
18. 3-Oxododecanoyl-[acp] => (3R)-3-Hydroxydodecanoyl-[acyl-carrier protein]. (3R)-3-Hydroxydodecanoyl-[acyl-carrier protein] + NADP+ <=> 3-Oxododecanoyl-[acp] + NADPH + H+ (R04964, EC 1.1.1.100). Catalysed by 3-oxoacyl-[acyl-carrier protein] reductase: Metme_1089, Metme_4177.
19. (3R)-3-Hydroxydodecanoyl-[acyl-carrier protein] => trans-Dodec-2-enoyl-[acp]. (3R)-3-Hydroxydodecanoyl-[acyl-carrier protein] <=> trans-Dodec-2-enoyl-[acp] + H2O (R04965, EC 4.2.1.59). Catalysed by 3-hydroxyacyl-[acyl-carrier protein] dehydratase / trans-2-decenoyl-[acyl-carrier protein] isomerase: Metme_2449; 3-hydroxyacyl-[acyl-carrier-protein] dehydratase: Metme_2640.
20. trans-Dodec-2-enoyl-[acp] => Dodecanoyl-[acyl-carrier protein]. Dodecanoyl-[acyl-carrier protein] + NAD+ <=> trans-Dodec-2-enoyl-[acp] + NADH + H+ (R04724, EC 1.3.1.9). Catalysed by enoyl-[acyl-carrier protein] reductase / trans-2-enoyl-CoA reductase (NAD+): Metme_3885.
21. Dodecanoyl-[acyl-carrier protein] + Malonyl-[acyl-carrier protein] => 3-Oxotetradecanoyl-[acp]. Dodecanoyl-[acyl-carrier protein] + Malonyl-[acyl-carrier protein] <=> 3-Oxotetradecanoyl-[acp] + CO2 + Acyl-carrier protein (R04726, EC 2.3.1.179, 2.3.1.41). Catalysed by 3-oxoacyl-[acyl-carrier-protein] synthase I: Metme_0336, Metme_2450, Metme_4175; 3-oxoacyl-[acyl-carrier-protein] synthase II: Metme_3490, Metme_4178.
22. 3-Oxotetradecanoyl-[acp] => (3R)-3-Hydroxytetradecanoyl-[acyl-carrier protein]. (3R)-3-Hydroxytetradecanoyl-[acyl-carrier protein] + NADP+ <=> 3-Oxotetradecanoyl-[acp] + NADPH + H+ (R04566, EC 1.1.1.100). Catalysed by 3-oxoacyl-[acyl-carrier protein] reductase: Metme_1089, Metme_4177.
23. (3R)-3-Hydroxytetradecanoyl-[acyl-carrier protein] => trans-Tetradec-2-enoyl-[acp]. (3R)-3-Hydroxytetradecanoyl-[acyl-carrier protein] <=> trans-Tetradec-2-enoyl-[acp] + H2O (R04568, EC 4.2.1.59). Catalysed by 3-hydroxyacyl-[acyl-carrier protein] dehydratase / trans-2-decenoyl-[acyl-carrier protein] isomerase: Metme_2449; 3-hydroxyacyl-[acyl-carrier-protein] dehydratase: Metme_2640.
24. trans-Tetradec-2-enoyl-[acp] => Tetradecanoyl-[acp]. Tetradecanoyl-[acp] + NAD+ <=> trans-Tetradec-2-enoyl-[acp] + NADH + H+ (R04966, EC 1.3.1.9). Catalysed by enoyl-[acyl-carrier protein] reductase / trans-2-enoyl-CoA reductase (NAD+): Metme_3885.
25. Tetradecanoyl-[acp] + Malonyl-[acyl-carrier protein] => 3-Oxohexadecanoyl-[acp]. Tetradecanoyl-[acp] + Malonyl-[acyl-carrier protein] <=> 3-Oxohexadecanoyl-[acp] + CO2 + Acyl-carrier protein (R04968, EC 2.3.1.179, 2.3.1.41). Catalysed by 3-oxoacyl-[acyl-carrier-protein] synthase I: Metme_0336, Metme_2450, Metme_4175; 3-oxoacyl-[acyl-carrier-protein] synthase II: Metme_3490, Metme_4178.
26. 3-Oxohexadecanoyl-[acp] => (3R)-3-Hydroxypalmitoyl-[acyl-carrier protein]. (3R)-3-Hydroxypalmitoyl-[acyl-carrier protein] + NADP+ <=> 3-Oxohexadecanoyl-[acp] + NADPH + H+ (R04543, EC 1.1.1.100). Catalysed by 3-oxoacyl-[acyl-carrier protein] reductase: Metme_1089, Metme_4177.
27. (3R)-3-Hydroxypalmitoyl-[acyl-carrier protein] => trans-Hexadec-2-enoyl-[acp]. (3R)-3-Hydroxypalmitoyl-[acyl-carrier protein] <=> trans-Hexadec-2-enoyl-[acp] + H2O (R04544, EC 4.2.1.59). Catalysed by 3-hydroxyacyl-[acyl-carrier protein] dehydratase / trans-2-decenoyl-[acyl-carrier protein] isomerase: Metme_2449; 3-hydroxyacyl-[acyl-carrier-protein] dehydratase: Metme_2640.
28. trans-Hexadec-2-enoyl-[acp] => Hexadecanoyl-[acp]. Hexadecanoyl-[acp] + NAD+ <=> trans-Hexadec-2-enoyl-[acp] + NADH + H+ (R04969, EC 1.3.1.9). Catalysed by enoyl-[acyl-carrier protein] reductase / trans-2-enoyl-CoA reductase (NAD+): Metme_3885.

Fatty acid biosynthesis, initiation (module M00082, complete in this genome)
1. Acetyl-CoA => Malonyl-CoA. ATP + Acetyl-CoA + HCO3- <=> ADP + Orthophosphate + Malonyl-CoA (R00742, EC 6.4.1.2). Catalysed by acetyl-CoA carboxylase, biotin carboxylase subunit: Metme_1744; acetyl-CoA carboxylase carboxyl transferase subunit alpha: Metme_3400; acetyl-CoA carboxylase carboxyl transferase subunit beta: Metme_0607; acetyl-CoA carboxylase biotin carboxyl carrier protein: Metme_1743.
2. Malonyl-CoA => Malonyl-[acyl-carrier protein]. Malonyl-CoA + Acyl-carrier protein <=> CoA + Malonyl-[acyl-carrier protein] (R01626, EC 2.3.1.39). Catalysed by [acyl-carrier-protein] S-malonyltransferase: Metme_1088.
3. From the substrate of step 1: Acetyl-CoA => Acetyl-[acyl-carrier protein]. Reaction R01624. No gene is listed for this step.
4. Acetyl-[acyl-carrier protein] + Malonyl-[acyl-carrier protein] => Acetoacetyl-[acp]. Reaction R04355 (Metme_0336, Metme_2450, Metme_4175, Metme_3490, Metme_4178), as in step 1 of module M00083.
  Alternative to steps 3-4: Acetyl-CoA + Malonyl-[acyl-carrier protein] => Acetoacetyl-[acp]. Acetyl-CoA + Malonyl-[acyl-carrier protein] <=> Acetoacetyl-[acp] + CoA + CO2 (R10707, EC 2.3.1.180). Catalysed by 3-oxoacyl-[acyl-carrier-protein] synthase III: Metme_1087.

Further reactions
  Hexadecanoyl-[acp] => 3-Oxostearoyl-[acp]. Hexadecanoyl-[acp] + Malonyl-[acyl-carrier protein] <=> 3-Oxostearoyl-[acp] + Acyl-carrier protein + CO2 (R07762, EC 2.3.1.179, 2.3.1.41). Catalysed by 3-oxoacyl-[acyl-carrier-protein] synthase I: Metme_0336, Metme_2450, Metme_4175; 3-oxoacyl-[acyl-carrier-protein] synthase II: Metme_3490, Metme_4178.
  3-Oxostearoyl-[acp] => (3R)-3-Hydroxyoctadecanoyl-[acyl-carrier protein]. 3-Oxostearoyl-[acp] + NADPH + H+ <=> (3R)-3-Hydroxyoctadecanoyl-[acyl-carrier protein] + NADP+ (R07763, EC 1.1.1.100). Catalysed by 3-oxoacyl-[acyl-carrier protein] reductase: Metme_1089, Metme_4177.
  (3R)-3-Hydroxyoctadecanoyl-[acyl-carrier protein] => (2E)-Octadecenoyl-[acp]. (3R)-3-Hydroxyoctadecanoyl-[acyl-carrier protein] <=> (2E)-Octadecenoyl-[acp] + H2O (R07764, EC 2.3.1.-, 4.2.1.-). Catalysed by 3-hydroxyacyl-[acyl-carrier-protein] dehydratase: Metme_2640.

Modules complete in this genome
  Fatty acid biosynthesis, initiation (M00082)
  Fatty acid biosynthesis, elongation (M00083)

Related pathways
  Citrate cycle (TCA cycle)
